# Metabolic pathways - Streptomyces stoeckheimensis (part 4 of 5)
KEGG pathway ssto01100
Organism: Streptomyces stoeckheimensis (Prokaryotes > Bacteria > Actinomycetota > Streptomyces)
The steps and any description are KEGG's general ones. This genome's genes are matched to them by orthology.
Only part of this genome's gene assignments is listed here.

## Further reactions
- (Gal)1 (GlcNAc)2 (S)2 <=> (Gal)1 (GlcNAc)1 (S)1. G13073 + H2O <=> G01391 + N-Acetyl-D-glucosamine 6-sulfate (R07810, EC 3.2.1.52). Catalysed by hexosaminidase: ACE1OC_25520.
- Indoleglycerol phosphate <=> L-Tryptophan. L-Serine + Indoleglycerol phosphate <=> L-Tryptophan + D-Glyceraldehyde 3-phosphate + H2O (R02722, EC 4.2.1.20). Catalysed by tryptophan synthase alpha chain: trpA.
- L-Tyrosine <=> 3-(4-Hydroxyphenyl)pyruvate. L-Tyrosine + 2-Oxoglutarate <=> 3-(4-Hydroxyphenyl)pyruvate + L-Glutamate (R00734, EC 2.6.1.1). Catalysed by aspartate aminotransferase: ACE1OC_03705, ACE1OC_16930.
- Homogentisate <=> 4-Maleylacetoacetate. Homogentisate + Oxygen <=> 4-Maleylacetoacetate (R02519, EC 1.13.11.5). Catalysed by homogentisate 1,2-dioxygenase: hmgA (ACE1OC_31700).
- 4-Fumarylacetoacetate <=> Acetoacetate + Fumarate. Acetoacetate + Fumarate <=> 4-Fumarylacetoacetate + H2O (R01364, EC 3.7.1.2). Catalysed by fumarylacetoacetase: fahA (ACE1OC_17270).
- L-Ribulose 5-phosphate <=> D-Xylulose 5-phosphate (R05850, EC 5.1.3.4). Catalysed by L-ribulose-5-phosphate 4-epimerase: araD (ACE1OC_37685).
- Acetoacetate <=> (R)-3-Hydroxybutanoate. (R)-3-Hydroxybutanoate + NAD+ <=> Acetoacetate + NADH + H+ (R01361, EC 1.1.1.30). Catalysed by 3-hydroxybutyrate dehydrogenase: ACE1OC_38800.
- dTDP-3-methyl-4-oxo-2,6-dideoxy-D-glucose <=> dTDP-3-methyl-4-oxo-2,6-dideoxy-L-allose (R08934, EC 5.1.3.-). Catalysed by NDP-hexose 5-epimerase: ACE1OC_42390.
- 3-Aminopropanal <=> beta-Alanine. 3-Aminopropanal + NAD+ + H2O <=> beta-Alanine + NADH + H+ (R00904, EC 1.2.1.3). Catalysed by aldehyde dehydrogenase (NAD+): ACE1OC_18340.
- 8-Amino-7-(carboxyamino)nonanoate <=> Dethiobiotin. 8-Amino-7-(carboxyamino)nonanoate + ATP <=> Dethiobiotin + ADP + Orthophosphate (R12934, EC 6.3.3.3). Catalysed by dethiobiotin synthetase: bioD.
- dTDP-glucose <=> dTDP-4-oxo-6-deoxy-D-glucose. dTDP-glucose <=> dTDP-4-oxo-6-deoxy-D-glucose + H2O (R06513, EC 4.2.1.46). Catalysed by dTDP-glucose 4,6-dehydratase: rfbB (ACE1OC_16835), rfbB (ACE1OC_42395).
- GDP-mannose <=> GDP-4-dehydro-6-deoxy-D-mannose. GDP-mannose <=> GDP-4-dehydro-6-deoxy-D-mannose + H2O (R00888, EC 4.2.1.47). Catalysed by GDPmannose 4,6-dehydratase: gmd (ACE1OC_13015).
- N4-Acetylaminobutanal <=> 4-Acetamidobutanoate. N4-Acetylaminobutanal + NAD+ + H2O <=> 4-Acetamidobutanoate + NADH + H+ (R05050, EC 1.2.1.3). Catalysed by aldehyde dehydrogenase (NAD+): ACE1OC_18340.
- L-Glutamate <=> L-Glutamyl 5-phosphate. ATP + L-Glutamate <=> ADP + L-Glutamyl 5-phosphate (R00239, EC 2.7.2.11). Catalysed by glutamate 5-kinase: proB (ACE1OC_27215).
- (R)-2-Methylmalate <=> 2-Methylmaleate. (R)-2-Methylmalate <=> 2-Methylmaleate + H2O (R03896, EC 4.2.1.35). Catalysed by 3-isopropylmalate/(R)-2-methylmalate dehydratase large subunit: leuC; 3-isopropylmalate/(R)-2-methylmalate dehydratase small subunit: leuD.
- 2-Methylmaleate <=> D-erythro-3-Methylmalate. 2-Methylmaleate + H2O <=> D-erythro-3-Methylmalate (R03898, EC 4.2.1.35). Catalysed by 3-isopropylmalate/(R)-2-methylmalate dehydratase large subunit: leuC; 3-isopropylmalate/(R)-2-methylmalate dehydratase small subunit: leuD.
- alpha-D-Galactose <=> alpha-D-Galactose 1-phosphate. ATP + alpha-D-Galactose <=> ADP + alpha-D-Galactose 1-phosphate (R01092, EC 2.7.1.6). Catalysed by galactokinase: galK (ACE1OC_05910).
- 2,5-Dioxopentanoate <=> 2-Oxoglutarate. 2,5-Dioxopentanoate + NADP+ + H2O <=> 2-Oxoglutarate + NADPH + H+ (R00264, EC 1.2.1.3). Catalysed by aldehyde dehydrogenase (NAD+): ACE1OC_18340.
- GMP <=> Guanosine. GMP + H2O <=> Guanosine + Orthophosphate (R01227, EC 3.1.3.5). Catalysed by 5'/3'-nucleotidase: surE.
- 4-Amino-5-hydroxymethyl-2-methylpyrimidine diphosphate + 4-Methyl-5-(2-phosphooxyethyl)thiazole <=> Thiamin monophosphate. 4-Amino-5-hydroxymethyl-2-methylpyrimidine diphosphate + 4-Methyl-5-(2-phosphooxyethyl)thiazole <=> Diphosphate + Thiamin monophosphate (R03223, EC 2.5.1.3). Catalysed by thiamine-phosphate pyrophosphorylase: thiE.
- 1,6-Anhydro-N-acetyl-beta-muramate <=> N-Acetylmuramic acid 6-phosphate. ATP + 1,6-Anhydro-N-acetyl-beta-muramate + H2O <=> ADP + N-Acetylmuramic acid 6-phosphate (R12755, EC 2.7.1.170). Catalysed by anhydro-N-acetylmuramic acid kinase: ACE1OC_37805.
- Benzaldehyde <=> Benzoate. Benzaldehyde + NAD+ + H2O <=> Benzoate + NADH + H+ (R01419, EC 1.2.1.28). Catalysed by benzaldehyde dehydrogenase (NAD): ACE1OC_05495.
- Fe-coproporphyrin III <=> Heme. Fe-coproporphyrin III + 2 S-Adenosyl-L-methionine <=> Heme + 2 CO2 + 2 5'-Deoxyadenosine + 2 L-Methionine (R12002, EC 1.3.98.6). Catalysed by AdoMet-dependent heme synthase: ACE1OC_14255.
- L-Ornithine <=> D-Ornithine (R00672, EC 5.1.1.10). Catalysed by amino-acid racemase: ACE1OC_39515.
- L-Arogenate <=> L-Phenylalanine. L-Arogenate <=> L-Phenylalanine + H2O + CO2 (R00691, EC 4.2.1.51). Catalysed by prephenate dehydratase: pheA.
- Starch <=> D-Glucose 1-phosphate. Starch + Orthophosphate <=> Amylose + D-Glucose 1-phosphate (R02111, EC 2.4.1.1). Catalysed by glycogen phosphorylase: glgP (ACE1OC_13050).
- UDP-N-acetyl-alpha-D-glucosamine <=> UDP-N-acetyl-D-mannosamine (R00420, EC 5.1.3.14). Catalysed by UDP-N-acetylglucosamine 2-epimerase (non-hydrolysing): wecB (ACE1OC_01680).
- Hexadecanoic acid <=> Palmitoyl-CoA. ATP + Hexadecanoic acid + CoA <=> AMP + Palmitoyl-CoA + Diphosphate (R01280, EC 6.2.1.3). Catalysed by long-chain-fatty-acid---CoA ligase: ACE1OC_08100, ACE1OC_17545, ACE1OC_29320.
- Ubiquinone + NADH + H+ => Ubiquinol + NAD+. Ubiquinone + NADH + H+ + 4 H+ <=> Ubiquinol + NAD+ + 4 H+ (R11945, EC 7.1.1.2). Catalysed by NADH-quinone oxidoreductase subunit E: nuoE (ACE1OC_17330); NADH-quinone oxidoreductase subunit F: nuoF (ACE1OC_17325); NADH-quinone oxidoreductase subunit J: ACE1OC_17305; NADH-quinone oxidoreductase subunit K: nuoK (ACE1OC_17065), nuoK (ACE1OC_17300); NADH-quinone oxidoreductase subunit N: nuoN (ACE1OC_17285).
- D-Ribose 5-phosphate + D-Glyceraldehyde 3-phosphate + L-Glutamine <=> Pyridoxal phosphate. D-Ribose 5-phosphate + D-Glyceraldehyde 3-phosphate + L-Glutamine <=> Pyridoxal phosphate + L-Glutamate + 3 H2O + Orthophosphate (R10089, EC 4.3.3.6). Catalysed by pyridoxal 5'-phosphate synthase pdxS subunit: pdxS (ACE1OC_32740); pyridoxal 5'-phosphate synthase pdxT subunit: pdxT (ACE1OC_32745).
- 2-Oxoadipate <=> Glutaryl-CoA. 2-Oxoadipate + CoA + NAD+ <=> Glutaryl-CoA + CO2 + NADH + H+ (R01933, EC 1.2.1.-). Catalysed by dihydrolipoyl dehydrogenase: lpdA.
- 3-Oxostearoyl-[acp] <=> (3R)-3-Hydroxyoctadecanoyl-[acyl-carrier protein]. 3-Oxostearoyl-[acp] + NADPH + H+ <=> (3R)-3-Hydroxyoctadecanoyl-[acyl-carrier protein] + NADP+ (R07763, EC 1.1.1.100). Catalysed by 3-oxoacyl-[acyl-carrier protein] reductase: ACE1OC_08865.
- (3R)-3-Hydroxyoctadecanoyl-[acyl-carrier protein] <=> (2E)-Octadecenoyl-[acp]. (3R)-3-Hydroxyoctadecanoyl-[acyl-carrier protein] <=> (2E)-Octadecenoyl-[acp] + H2O (R07764, EC 2.3.1.-, 4.2.1.-). Catalysed by 3-hydroxyacyl-[acyl-carrier-protein] dehydratase: ACE1OC_42315.
- Butanoyl-CoA <=> Crotonoyl-CoA. Butanoyl-CoA + NADP+ <=> Crotonoyl-CoA + NADPH + H+ (R09738, EC 1.3.1.86). Catalysed by crotonyl-CoA reductase: ccrA (ACE1OC_08385).
- 3-Oxopropanoate <=> beta-Alanine. beta-Alanine + 2-Oxoglutarate <=> 3-Oxopropanoate + L-Glutamate (R00908, EC 2.6.1.19, 2.6.1.55). Catalysed by 4-aminobutyrate aminotransferase / (S)-3-amino-2-methylpropionate transaminase / 5-aminovalerate transaminase: gabT; taurine---2-oxoglutarate transaminase: ACE1OC_18980.
- Propanoyl-CoA <=> Propanoyl phosphate. Propanoyl-CoA + Orthophosphate <=> Propanoyl phosphate + CoA (R00921, EC 2.3.1.8). Catalysed by phosphate acetyltransferase: pta.
- Propanoyl-CoA <=> 2-Methylacetoacetyl-CoA. Propanoyl-CoA + Acetyl-CoA <=> CoA + 2-Methylacetoacetyl-CoA (R00927, EC 2.3.1.16). Catalysed by acetyl-CoA acyltransferase: ACE1OC_10075, ACE1OC_30015.
- Propanoyl-CoA <=> Enzyme N6-(S-propyldihydrolipoyl)lysine. Propanoyl-CoA + Enzyme N6-(dihydrolipoyl)lysine <=> CoA + Enzyme N6-(S-propyldihydrolipoyl)lysine (R10998, EC 2.3.1.168). Catalysed by 2-oxoisovalerate dehydrogenase E2 component (dihydrolipoyl transacylase): ACE1OC_20085.
- L-Glutamate <=> L-Glutamine. L-Glutamine + H2O <=> L-Glutamate + Ammonia (R00256, EC 3.5.1.2, 6.3.5.5). Catalysed by carbamoyl-phosphate synthase large subunit: carB; carbamoyl-phosphate synthase small subunit: carA; phosphoribosylformylglycinamidine synthase subunit PurQ / glutaminase: purQ.
- 2-Oxoglutarate <=> L-Glutamate. 2 L-Glutamate + NADP+ <=> L-Glutamine + 2-Oxoglutarate + NADPH + H+ (R00114, EC 1.4.1.13). Catalysed by glutamate synthase (NADPH) large chain: gltB.
- Glyoxylate <=> 2-Hydroxy-3-oxopropanoate. 2 Glyoxylate <=> 2-Hydroxy-3-oxopropanoate + CO2 (R00013, EC 4.1.1.47). Catalysed by tartronate-semialdehyde synthase: gcl (ACE1OC_09010).
- (4R)-4-Hydroxy-2-oxoglutarate <=> L-erythro-4-Hydroxyglutamate. L-erythro-4-Hydroxyglutamate + 2-Oxoglutarate <=> (4R)-4-Hydroxy-2-oxoglutarate + L-Glutamate (R05052, EC 2.6.1.1). Catalysed by aspartate aminotransferase: ACE1OC_03705, ACE1OC_16930.
- Hydroxypyruvate <=> 2-Hydroxy-3-oxopropanoate (R01394, EC 5.3.1.22). Catalysed by hydroxypyruvate isomerase: ACE1OC_08990.
- L-Threonine <=> L-2-Amino-3-oxobutanoic acid. L-Threonine + NAD+ <=> L-2-Amino-3-oxobutanoic acid + NADH + H+ (R01465, EC 1.1.1.103). Catalysed by threonine 3-dehydrogenase: tdh (ACE1OC_35865).
- alpha-Aminopropiononitrile <=> Alanine. alpha-Aminopropiononitrile + 2 H2O <=> Alanine + Ammonia (R03542, EC 3.5.5.1). Catalysed by nitrilase: ACE1OC_38670.
- gamma-Amino-gamma-cyanobutanoate <=> Glutamate. gamma-Amino-gamma-cyanobutanoate + 2 H2O <=> Glutamate + Ammonia (R01887, EC 3.5.5.1). Catalysed by nitrilase: ACE1OC_38670.
- Acetate <=> Acetyl adenylate. ATP + Acetate <=> Diphosphate + Acetyl adenylate (R00316, EC 6.2.1.1). Catalysed by acetyl-CoA synthetase: acs.
- Acetyl adenylate <=> Acetyl-CoA. Acetyl adenylate + CoA <=> AMP + Acetyl-CoA (R00236, EC 6.2.1.1). Catalysed by acetyl-CoA synthetase: acs.
- Acetaldehyde <=> Acetate. Acetaldehyde + NAD+ + H2O <=> Acetate + NADH + H+ (R00710, EC 1.2.1.3). Catalysed by aldehyde dehydrogenase (NAD+): ACE1OC_18340.
- Pyruvate <=> Acetyl-CoA. Pyruvate + CoA + NAD+ <=> Acetyl-CoA + CO2 + NADH + H+ (R00209, EC 1.2.1.104). Catalysed by pyruvate dehydrogenase E1 component: aceE (ACE1OC_27970), aceE (ACE1OC_29060); dihydrolipoyl dehydrogenase: lpdA; pyruvate dehydrogenase E2 component (dihydrolipoyllysine-residue acetyltransferase): sucB (ACE1OC_29070).
- Pyruvate <=> Acetyl-CoA. Acetyl-CoA + Formate <=> CoA + Pyruvate (R00212, EC 2.3.1.54). Catalysed by formate C-acetyltransferase: pflB (ACE1OC_24270).
- L-Cysteate <=> 3-Sulfopyruvate. L-Cysteate + 2-Oxoglutarate <=> 3-Sulfopyruvate + L-Glutamate (R02433, EC 2.6.1.1). Catalysed by aspartate aminotransferase: ACE1OC_03705, ACE1OC_16930.
- L-Cysteine <=> D-Cysteine (R00903, EC 5.1.1.10). Catalysed by amino-acid racemase: ACE1OC_39515.
- 3-Sulfinylpyruvate <=> 3-Sulfino-L-alanine. 3-Sulfino-L-alanine + 2-Oxoglutarate <=> 3-Sulfinylpyruvate + L-Glutamate (R02619, EC 2.6.1.1). Catalysed by aspartate aminotransferase: ACE1OC_03705, ACE1OC_16930.
- 3-Sulfino-L-alanine <=> Sulfur dioxide. 3-Sulfino-L-alanine <=> L-Alanine + Sulfur dioxide (R00863, EC 4.1.1.12). Catalysed by aspartate 4-decarboxylase: ACE1OC_07635.
- 3-Sulfino-L-alanine <=> Hypotaurine. 3-Sulfino-L-alanine <=> Hypotaurine + CO2 (R02466, EC 4.1.1.15). Catalysed by glutamate decarboxylase: ACE1OC_02870.
- Taurine <=> L-Cysteate. L-Cysteate <=> Taurine + CO2 (R01682, EC 4.1.1.15). Catalysed by glutamate decarboxylase: ACE1OC_02870.
- Taurine <=> Sulfoacetaldehyde. Taurine + 2-Oxoglutarate <=> Sulfoacetaldehyde + L-Glutamate (R01684, EC 2.6.1.55). Catalysed by taurine---2-oxoglutarate transaminase: ACE1OC_18980.
- Mercaptopyruvate <=> L-Cysteine. L-Cysteine + 2-Oxoglutarate <=> Mercaptopyruvate + Glutamate (R00896, EC 2.6.1.1). Catalysed by aspartate aminotransferase: ACE1OC_03705, ACE1OC_16930.
- Phosphoenolpyruvate <=> Pyruvate. Nucleoside triphosphate + Pyruvate <=> NDP + Phosphoenolpyruvate (R02320, EC 2.7.1.40). Catalysed by pyruvate kinase: pyk.
- Enolpyruvoyl-2-diphospho-5'-guanosine <=> Dehydro coenzyme F420-0. Enolpyruvoyl-2-diphospho-5'-guanosine + 7,8-Didemethyl-8-hydroxy-5-deazariboflavin <=> GMP + Dehydro coenzyme F420-0 (R12648, EC 2.7.8.28). Catalysed by LPPG:FO 2-phospho-L-lactate transferase: cofD.
- 2-Oxoglutarate <=> Succinyl-CoA. 2-Oxoglutarate + CoA + NAD+ <=> Succinyl-CoA + CO2 + NADH + H+ (R08549, EC 1.2.1.105). Catalysed by dihydrolipoyl dehydrogenase: lpdA.
- D-Glutamate <=> D-Glutamine. D-Glutamine + H2O <=> D-Glutamate + Ammonia (R01579, EC 3.5.1.2). Catalysed by phosphoribosylformylglycinamidine synthase subunit PurQ / glutaminase: purQ.
- L-Glutamine <=> D-Glutamine (R00579, EC 5.1.1.10). Catalysed by amino-acid racemase: ACE1OC_39515.
- 2-Methylpropanoyl-CoA <=> 2-Methylprop-2-enoyl-CoA. 2-Methylpropanoyl-CoA + Acceptor <=> 2-Methylprop-2-enoyl-CoA + Reduced acceptor (R02661, EC 1.3.8.7). Catalysed by acyl-CoA dehydrogenase: ACE1OC_38045.
- 2-Methylprop-2-enoyl-CoA <=> (S)-3-Hydroxyisobutyryl-CoA. 2-Methylprop-2-enoyl-CoA + H2O <=> (S)-3-Hydroxyisobutyryl-CoA (R04224, EC 4.2.1.17). Catalysed by enoyl-CoA hydratase: ACE1OC_12920.
- (S)-Methylmalonate semialdehyde <=> Methylmalonate. (S)-Methylmalonate semialdehyde + NAD+ + H2O <=> Methylmalonate + NADH + H+ (R03869, EC 1.2.1.3). Catalysed by aldehyde dehydrogenase (NAD+): ACE1OC_18340.
- (S)-Methylmalonate semialdehyde <=> L-3-Aminoisobutanoate. L-3-Aminoisobutanoate + 2-Oxoglutarate <=> (S)-Methylmalonate semialdehyde + L-Glutamate (R04188, EC 2.6.1.22). Catalysed by 4-aminobutyrate aminotransferase / (S)-3-amino-2-methylpropionate transaminase / 5-aminovalerate transaminase: gabT.
- 2-Methylpropanoyl-CoA <=> [Dihydrolipoyllysine-residue (2-methylpropanoyl)transferase] S-(2-methylpropanoyl)dihydrolipoyllysine. 2-Methylpropanoyl-CoA + Enzyme N6-(dihydrolipoyl)lysine <=> CoA + [Dihydrolipoyllysine-residue (2-methylpropanoyl)transferase] S-(2-methylpropanoyl)dihydrolipoyllysine (R02662, EC 2.3.1.168). Catalysed by 2-oxoisovalerate dehydrogenase E2 component (dihydrolipoyl transacylase): ACE1OC_20085.
- L-Phenylalanine <=> 2-Phenylacetamide. L-Phenylalanine + Oxygen <=> 2-Phenylacetamide + CO2 (R00698, EC 1.11.1.21). Catalysed by catalase-peroxidase: katG (ACE1OC_03385), katG (ACE1OC_03860).
- 4-Coumaryl alcohol <=> p-Hydroxyphenyl lignin (R04007, EC 1.11.1.21). Catalysed by catalase-peroxidase: katG.
- Coniferyl alcohol <=> Guaiacyl lignin (R02596, EC 1.11.1.21). Catalysed by catalase-peroxidase: katG.
- Sinapyl alcohol <=> Syringyl lignin (R03919, EC 1.11.1.21). Catalysed by catalase-peroxidase: katG.
- Itaconate <=> Itaconyl-CoA. ATP + Itaconate + CoA <=> ADP + Orthophosphate + Itaconyl-CoA (R02404, EC 6.2.1.5). Catalysed by succinyl-CoA synthetase alpha subunit: sucD; succinyl-CoA synthetase beta subunit: sucC.
- 2-Deoxy-5-keto-D-gluconic acid 6-phosphate <=> 2-Deoxy-5-keto-D-gluconic acid. 2-Deoxy-5-keto-D-gluconic acid + ATP <=> 2-Deoxy-5-keto-D-gluconic acid 6-phosphate + ADP (R05661, EC 2.7.1.92). Catalysed by 5-dehydro-2-deoxygluconokinase: iolC (ACE1OC_26540).
- D-Ribulose 5-phosphate <=> D-Ribulose. ATP + D-Ribulose <=> ADP + D-Ribulose 5-phosphate (R01526, EC 2.7.1.16). Catalysed by L-ribulokinase: araB (ACE1OC_37655).
- Guanosine 3'-diphosphate 5'-triphosphate <=> Guanosine 3',5'-bis(diphosphate). Guanosine 3'-diphosphate 5'-triphosphate + H2O <=> Guanosine 3',5'-bis(diphosphate) + Orthophosphate (R03409, EC 3.6.1.11, 3.6.1.40). Catalysed by exopolyphosphatase / guanosine-5'-triphosphate,3'-diphosphate pyrophosphatase: ACE1OC_24905.
- GDP <=> GTP. GTP + Pyruvate <=> GDP + Phosphoenolpyruvate (R00430, EC 2.7.1.40). Catalysed by pyruvate kinase: pyk.
- Guanine <=> GMP. GMP + Diphosphate <=> Guanine + 5-Phospho-alpha-D-ribose 1-diphosphate (R01229, EC 2.4.2.8). Catalysed by hypoxanthine phosphoribosyltransferase: hpt (ACE1OC_18285).
- Xanthine <=> Xanthosine 5'-phosphate. Xanthosine 5'-phosphate + Diphosphate <=> Xanthine + 5-Phospho-alpha-D-ribose 1-diphosphate (R02142, EC 2.4.2.8). Catalysed by hypoxanthine phosphoribosyltransferase: hpt.
- Xanthosine 5'-phosphate <=> Xanthosine. Xanthosine 5'-phosphate + H2O <=> Xanthosine + Orthophosphate (R02719, EC 3.1.3.5). Catalysed by 5'/3'-nucleotidase: surE.
- dGTP <=> dGMP. dGTP + H2O <=> dGMP + Diphosphate (R01855, EC 3.6.1.-). Catalysed by XTP/dITP diphosphohydrolase: rdgB (ACE1OC_25780).
- Deoxyguanosine <=> dGMP. dGMP + H2O <=> Deoxyguanosine + Orthophosphate (R01968, EC 3.1.3.5). Catalysed by 5'/3'-nucleotidase: surE.
- Tetrahydrofolate <=> 10-Formyltetrahydrofolate. 10-Formyltetrahydrofolate + H2O <=> Formate + Tetrahydrofolate (R00944, EC 3.5.1.10). Catalysed by formyltetrahydrofolate deformylase: purU (ACE1OC_23265).
- Tetrahydrofolate <=> 5,10-Methenyltetrahydrofolate. 5'-Phosphoribosylglycinamide + 5,10-Methenyltetrahydrofolate + H2O <=> 5'-Phosphoribosyl-N-formylglycinamide + Tetrahydrofolate (R04326, EC 2.1.2.2). Catalysed by phosphoribosylglycinamide formyltransferase 1: purN.
- Adenylyl sulfate <=> P1,P4-Bis(5'-adenosyl)tetraphosphate. Adenylyl sulfate + ATP <=> Sulfate + P1,P4-Bis(5'-adenosyl)tetraphosphate (R01618, EC 2.7.7.53). Catalysed by ATP adenylyltransferase: ACE1OC_32700.
- AMP <=> Adenosine. ATP + Adenosine <=> ADP + AMP (R00185, EC 2.7.1.20). Catalysed by adenosine kinase: ACE1OC_29200.
- P1,P4-Bis(5'-adenosyl)tetraphosphate <=> ADP. ADP + ATP <=> Orthophosphate + P1,P4-Bis(5'-adenosyl)tetraphosphate (R00126, EC 2.7.7.53). Catalysed by ATP adenylyltransferase: ACE1OC_32700.
- 3',5'-Cyclic AMP <=> AMP. 3',5'-Cyclic AMP + H2O <=> AMP (R00191, EC 3.1.4.53). Catalysed by 3',5'-cyclic-AMP phosphodiesterase: ACE1OC_05340.
- dATP <=> dADP. dATP + Pyruvate <=> dADP + Phosphoenolpyruvate (R01138, EC 2.7.1.40). Catalysed by pyruvate kinase: pyk.
- dAMP <=> Deoxyadenosine. dAMP + H2O <=> Deoxyadenosine + Orthophosphate (R02088, EC 3.1.3.5). Catalysed by 5'/3'-nucleotidase: surE.
- Cob(I)yrinate a,c diamide <=> Adenosyl cobyrinate a,c diamide. Cob(I)yrinate a,c diamide + ATP <=> Adenosyl cobyrinate a,c diamide + Triphosphate (R05220, EC 2.5.1.17). Catalysed by cob(I)alamin adenosyltransferase: cobO.
- IMP <=> Hypoxanthine. IMP + Diphosphate <=> Hypoxanthine + 5-Phospho-alpha-D-ribose 1-diphosphate (R01132, EC 2.4.2.8). Catalysed by hypoxanthine phosphoribosyltransferase: hpt.
- Dimethylallyl diphosphate <=> tRNA containing 6-isopentenyladenosine. Dimethylallyl diphosphate + tRNA adenine <=> Diphosphate + tRNA containing 6-isopentenyladenosine (R01122, EC 2.5.1.75). Catalysed by tRNA dimethylallyltransferase: miaA (ACE1OC_11365).
- 3-Methyl-2-oxobutanoic acid <=> L-Valine. L-Valine + Pyruvate <=> 3-Methyl-2-oxobutanoic acid + L-Alanine (R01215, EC 2.6.1.66). Catalysed by alanine-synthesizing transaminase: ACE1OC_15450, ACE1OC_37185.
- 3-Methyl-2-oxobutanoic acid <=> [Dihydrolipoyllysine-residue (2-methylpropanoyl)transferase] S-(2-methylpropanoyl)dihydrolipoyllysine. 3-Methyl-2-oxobutanoic acid + Enzyme N6-(lipoyl)lysine <=> [Dihydrolipoyllysine-residue (2-methylpropanoyl)transferase] S-(2-methylpropanoyl)dihydrolipoyllysine + CO2 (R01701, EC 1.2.4.4). Catalysed by 2-oxoisovalerate dehydrogenase E1 component subunit alpha: pdhA; 2-oxoisovalerate dehydrogenase E1 component subunit beta: ACE1OC_20185.
- 2-Oxobutanoate <=> Propanoyl-CoA. 2-Oxobutanoate + CoA <=> Propanoyl-CoA + Formate (R06987, EC 2.3.1.54). Catalysed by formate C-acetyltransferase: pflB.
- 2-Oxobutanoate <=> 2-(alpha-Hydroxypropyl)thiamine diphosphate. 2-Oxobutanoate + Thiamin diphosphate <=> 2-(alpha-Hydroxypropyl)thiamine diphosphate + CO2 (R10996, EC 1.2.4.4). Catalysed by 2-oxoisovalerate dehydrogenase E1 component subunit alpha: pdhA; 2-oxoisovalerate dehydrogenase E1 component subunit beta: ACE1OC_20185.
- 2-(alpha-Hydroxypropyl)thiamine diphosphate <=> Enzyme N6-(S-propyldihydrolipoyl)lysine. 2-(alpha-Hydroxypropyl)thiamine diphosphate + Enzyme N6-(lipoyl)lysine <=> Enzyme N6-(S-propyldihydrolipoyl)lysine + Thiamin diphosphate (R10997, EC 1.2.4.4). Catalysed by 2-oxoisovalerate dehydrogenase E1 component subunit alpha: pdhA; 2-oxoisovalerate dehydrogenase E1 component subunit beta: ACE1OC_20185.
- (S)-3-Methyl-2-oxopentanoic acid <=> [Dihydrolipoyllysine-residue (2-methylpropanoyl)transferase] S-(2-methylbutanoyl)dihydrolipoyllysine. (S)-3-Methyl-2-oxopentanoic acid + Enzyme N6-(lipoyl)lysine <=> [Dihydrolipoyllysine-residue (2-methylpropanoyl)transferase] S-(2-methylbutanoyl)dihydrolipoyllysine + CO2 (R04225, EC 1.2.4.4). Catalysed by 2-oxoisovalerate dehydrogenase E1 component subunit alpha: pdhA; 2-oxoisovalerate dehydrogenase E1 component subunit beta: ACE1OC_20185.
- (S)-2-Methylbutanoyl-CoA <=> [Dihydrolipoyllysine-residue (2-methylpropanoyl)transferase] S-(2-methylbutanoyl)dihydrolipoyllysine. (S)-2-Methylbutanoyl-CoA + Enzyme N6-(dihydrolipoyl)lysine <=> CoA + [Dihydrolipoyllysine-residue (2-methylpropanoyl)transferase] S-(2-methylbutanoyl)dihydrolipoyllysine (R03174, EC 2.3.1.168). Catalysed by 2-oxoisovalerate dehydrogenase E2 component (dihydrolipoyl transacylase): ACE1OC_20085.
- alpha-D-Glucose <=> D-Fructose (R00878, EC 5.3.1.5). Catalysed by xylose isomerase: xylA (ACE1OC_37630).
- D-Fructose 1-phosphate <=> D-Fructose 1,6-bisphosphate. ATP + D-Fructose 1-phosphate <=> ADP + D-Fructose 1,6-bisphosphate (R13203, EC 2.7.1.56). Catalysed by 1-phosphofructokinase: pfkB (ACE1OC_24090).
- D-Mannose <=> D-Mannose 6-phosphate. Protein N(pi)-phospho-L-histidine + D-Mannose <=> Protein histidine + D-Mannose 6-phosphate (R02630, EC 2.7.1.191). Catalysed by mannose PTS system EIIBCA component: ACE1OC_25225.
- D-Fructose <=> D-Fructose 1-phosphate. Protein N(pi)-phospho-L-histidine + D-Fructose <=> Protein histidine + D-Fructose 1-phosphate (R03232, EC 2.7.1.202). Catalysed by fructose PTS system EIIBC or EIIC component: ACE1OC_24095.
- beta-D-Glucose <=> beta-D-Glucose 6-phosphate. ATP + beta-D-Glucose <=> ADP + beta-D-Glucose 6-phosphate (R01600, EC 2.7.1.2). Catalysed by glucokinase: ACE1OC_08825.
- beta-D-Glucose <=> beta-D-Glucose 6-phosphate. Polyphosphate + beta-D-Glucose <=> Polyphosphate + beta-D-Glucose 6-phosphate (R02187, EC 2.7.1.63). Catalysed by polyphosphate glucokinase: ppgK.
- alpha-D-Glucose 6-phosphate <=> alpha-D-Glucose. Protein N(pi)-phospho-L-histidine + D-Glucose <=> Protein histidine + alpha-D-Glucose 6-phosphate (R02738, EC 2.7.1.199). Catalysed by maltose/glucose PTS system EIICB component: malX (ACE1OC_02410).
- CMP <=> Cytidine. CMP + H2O <=> Cytidine + Orthophosphate (R00511, EC 3.1.3.5). Catalysed by 5'/3'-nucleotidase: surE.
- Cytidine <=> Uridine. Cytidine + H2O <=> Uridine + Ammonia (R01878, EC 3.5.4.5). Catalysed by cytidine deaminase: ACE1OC_39765.
- CMP <=> Cytidine. ATP + Cytidine <=> ADP + CMP (R00513, EC 2.7.1.48). Catalysed by uridine kinase: ACE1OC_15865.
- CMP <=> Cytidine. UTP + Cytidine <=> UDP + CMP (R00516). Catalysed by uridine kinase: ACE1OC_15865.
- CMP <=> Cytidine. GTP + Cytidine <=> GDP + CMP (R00517, EC 2.7.1.48). Catalysed by uridine kinase: ACE1OC_15865.
- CMP <=> Cytidine. dATP + Cytidine <=> dADP + CMP (R01548). Catalysed by uridine kinase: ACE1OC_15865.
- CMP <=> Cytidine. dGTP + Cytidine <=> dGDP + CMP (R02091). Catalysed by uridine kinase: ACE1OC_15865.
- CMP <=> Cytidine. dCTP + Cytidine <=> dCDP + CMP (R02371). Catalysed by uridine kinase: ACE1OC_15865.
- CMP <=> Cytidine. dUTP + Cytidine <=> dUDP + CMP (R02372). Catalysed by uridine kinase: ACE1OC_15865.
- CDP <=> CMP. ATP + CMP <=> ADP + CDP (R00512, EC 2.7.4.25). Catalysed by CMP/dCMP kinase: cmk (ACE1OC_31425).
- dCTP <=> dUTP. dCTP + H2O <=> dUTP + Ammonia (R02325, EC 3.5.4.13). Catalysed by dCTP deaminase: dcd (ACE1OC_19255).
- dUDP <=> dUMP. ATP + dUMP <=> ADP + dUDP (R02098, EC 2.7.4.9). Catalysed by dTMP kinase: ACE1OC_22110.
- L-Serine <=> D-Serine (R00589, EC 5.1.1.10). Catalysed by amino-acid racemase: ACE1OC_39515.
- L-Serine <=> L-Cysteine. L-Serine + Hydrogen sulfide <=> L-Cysteine + H2O (R00891, EC 4.2.1.22). Catalysed by cystathionine beta-synthase: ACE1OC_24970.
- L-Serine <=> 5,10-Methylenetetrahydromethanopterin. L-Serine + 5,6,7,8-Tetrahydromethanopterin <=> 5,10-Methylenetetrahydromethanopterin + Glycine + H2O (R09099, EC 2.1.2.1). Catalysed by glycine hydroxymethyltransferase: glyA.
- Chitosan <=> D-Glucosaminide. Chitosan + H2O <=> D-Glucosaminide + Chitosan (R02833, EC 3.2.1.132). Catalysed by chitosanase: ACE1OC_07150.
- Chitobiose <=> N-Acetyl-D-glucosamine. Chitobiose + H2O <=> 2 N-Acetyl-D-glucosamine (R00022, EC 3.2.1.52). Catalysed by hexosaminidase: ACE1OC_25520.
- Uroporphyrinogen I <=> Coproporphyrinogen I. Uroporphyrinogen I <=> Coproporphyrinogen I + 4 CO2 (R04972, EC 4.1.1.37). Catalysed by uroporphyrinogen decarboxylase: hemE.
- Hydroxyproline <=> L-1-Pyrroline-3-hydroxy-5-carboxylate. Hydroxyproline + NAD+ <=> L-1-Pyrroline-3-hydroxy-5-carboxylate + NADH + H+ (R03291, EC 1.5.1.2). Catalysed by pyrroline-5-carboxylate reductase: proC.
- Hydroxyproline <=> L-1-Pyrroline-3-hydroxy-5-carboxylate. Hydroxyproline + NADP+ <=> L-1-Pyrroline-3-hydroxy-5-carboxylate + NADPH + H+ (R03293, EC 1.5.1.2). Catalysed by pyrroline-5-carboxylate reductase: proC.
- UMP <=> Uridine. UMP + H2O <=> Uridine + Orthophosphate (R00963, EC 3.1.3.5). Catalysed by 5'/3'-nucleotidase: surE.
- UMP <=> Uracil. UMP + Diphosphate <=> Uracil + 5-Phospho-alpha-D-ribose 1-diphosphate (R00966, EC 2.4.2.9). Catalysed by uracil phosphoribosyltransferase: upp (ACE1OC_21325); pyrimidine operon attenuation protein / uracil phosphoribosyltransferase: pyrR (ACE1OC_32935).
- UMP <=> Uridine. UTP + Uridine <=> UDP + UMP (R00967). Catalysed by uridine kinase: ACE1OC_15865.
- UMP <=> Uridine. GTP + Uridine <=> GDP + UMP (R00968, EC 2.7.1.48). Catalysed by uridine kinase: ACE1OC_15865.
- UMP <=> Uridine. ITP + Uridine <=> IDP + UMP (R00970). Catalysed by uridine kinase: ACE1OC_15865.
- UMP <=> Uridine. dGTP + Uridine <=> dGDP + UMP (R01880). Catalysed by uridine kinase: ACE1OC_15865.
- UMP <=> Uridine. dTTP + Uridine <=> dTDP + UMP (R02097). Catalysed by uridine kinase: ACE1OC_15865.
- UMP <=> Uridine. dCTP + Uridine <=> dCDP + UMP (R02327). Catalysed by uridine kinase: ACE1OC_15865.
- UMP <=> Uridine. dUTP + Uridine <=> dUDP + UMP (R02332). Catalysed by uridine kinase: ACE1OC_15865.
- Thiamin diphosphate <=> Thiamin monophosphate. Thiamin diphosphate + H2O <=> Thiamin monophosphate + Orthophosphate (R00615, EC 3.6.1.-). Catalysed by ribosome biogenesis GTPase / thiamine phosphate phosphatase: rsgA.
- 1-Phosphatidyl-D-myo-inositol <=> Inositol 1-phosphate. 1-Phosphatidyl-D-myo-inositol + H2O <=> Inositol 1-phosphate + 1,2-Diacyl-sn-glycerol (R03332, EC 3.1.4.3). Catalysed by phospholipase C: ACE1OC_12525.
- 4-Hydroxybenzoate <=> 4-Hydroxybenzaldehyde. 4-Hydroxybenzaldehyde + NAD+ + H2O <=> 4-Hydroxybenzoate + NADH + H+ (R01293, EC 1.2.1.28). Catalysed by benzaldehyde dehydrogenase (NAD): ACE1OC_05495.
- Links Ubiquinol and Ubiquinone. 2 Ubiquinol + Oxygen + 4 H+ <=> 2 Ubiquinone + 2 H2O + 4 H+ (R11325, EC 7.1.1.7). Catalysed by cytochrome bd ubiquinol oxidase subunit II: cydB (ACE1OC_20920).
- L-Homocysteine <=> L-Methionine. S-Methyl-L-methionine + L-Homocysteine <=> 2 L-Methionine (R11063, EC 2.1.1.10). Catalysed by homocysteine S-methyltransferase: mmuM (ACE1OC_10435).
- UDP-N-acetylmuramoyl-L-alanyl-gamma-D-glutamyl-meso-2,6-diaminopimelate <=> UDP-N-acetylmuramoyl-L-alanyl-D-glutamyl-6-carboxy-L-lysyl-D-alanyl-D-alanine. ATP + UDP-N-acetylmuramoyl-L-alanyl-gamma-D-glutamyl-meso-2,6-diaminopimelate + D-Alanyl-D-alanine <=> ADP + Orthophosphate + UDP-N-acetylmuramoyl-L-alanyl-D-glutamyl-6-carboxy-L-lysyl-D-alanyl-D-alanine (R04617, EC 6.3.2.10). Catalysed by UDP-N-acetylmuramoyl-tripeptide--D-alanyl-D-alanine ligase: murF (ACE1OC_29550).
